Gut microbiome atlas model msp_0282: Folate biosynthesis
Organism: Ruminococcus sp. CAG:330 (metagenomic species pangenome msp_0282)
9 reactions.
The model file names no subsystems; reactions are grouped by the subsystem or pathway that their identifiers have in BiGG, VMH, KEGG or MetaCyc, so a group may be only a fragment of its pathway.

reaction | equation | compartment | EC | gene rule | PMID
rxn00302: GTP 7,8-8,9-dihydrolase | H2O + GTP -> Formamidopyrimidine nucleoside triphosphate | cytosol | 3.5.4.16 | - | -
rxn03419: Formamidopyrimidine nucleoside triphosphate 7,8-8,9-dihydrolase | H2O + Formamidopyrimidine nucleoside triphosphate <-> Formate + H+ + 2,5-Diaminopyrimidine nucleoside triphosphate | cytosol | 3.5.4.16 | - | -
rxn03421: GTP 7,8-8,9-dihydrolase | 2,5-Diaminopyrimidine nucleoside triphosphate <-> 2,5-Diamino-6-(5'-triphosphoryl-3',4'-trihydroxy-2'-oxopentyl)- amino-4-oxopyrimidine | cytosol | 3.5.4.16, 6.-.-.- | - | -
rxn03174: 2-Amino-4-hydroxy-6-(erythro-1,2,3-trihydroxypropyl) | 2,5-Diamino-6-(5'-triphosphoryl-3',4'-trihydroxy-2'-oxopentyl)- amino-4-oxopyrimidine -> H2O + 7,8-Dihydroneopterin 3'-triphosphate | cytosol | 3.5.4.16 | - | -
rxn02986: 2-Amino-4-hydroxy-6-(erythro-1,2,3-trihydroxypropyl) | 7,8-Dihydroneopterin 3'-triphosphate <-> H+ + Triphosphate + 6-Pyruvoyltetrahydropterin | cytosol | 4.2.3.12 | - | -
rxn03167: 2-Amino-4-hydroxy-6-(erythro-1,2,3-trihydroxypropyl) | 3 H2O + 7,8-Dihydroneopterin 3'-triphosphate -> 3 Phosphate + 3 H+ + Dihydroneopterin | cytosol | 3.1.3.1 | - | -
rxn01257: chorismate:L-glutamine aminotransferase | L-Glutamine + Chorismate -> L-Glutamate + ADC | cytosol | 2.6.1.85 | - | -
rxn00689: Tetrahydrofolate:L-glutamate gamma-ligase (ADP-forming) | ATP + L-Glutamate + Tetrahydrofolate -> ADP + Phosphate + H+ + THF-L-glutamate | cytosol | 6.3.2.17 | - | -
rxn01603: 7,8-dihydropteroate:L-glutamate ligase (ADP-forming) | ATP + L-Glutamate + Dihydropteroate -> ADP + Phosphate + H+ + Dihydrofolate | cytosol | 6.3.2.12, 6.3.2.17 | - | -